One subsystem of Path2Models BMID000000141401, a genome-scale metabolic model of Salmonella paratyphi A (strain ATCC 9150 / SARB42): 1 reaction and 4 genes.
The model assigns no subsystems; reactions are grouped by the KEGG pathway of their KEGG reaction, so a group may be only a fragment of its pathway. Arrows are two-way because the pipeline did not curate directions.

reaction | equation | compartment | EC | gene rule | PMID
R05506 | CoA + 3-oxo-3-phenylpropionyl-CoA ⇌ acetyl-CoA(4-) + benzoyl-CoA | intracellular | 2.3.1.-, 2.3.1.16 | SPA0475 or SPA3822 or MetaCyc_GH9O_576_MONOMER or MetaCyc_GH9O_4928_MONOMER | -

Genes: SPA0475, SPA3822, MetaCyc_GH9O_576_MONOMER, MetaCyc_GH9O_4928_MONOMER

Subsystem: Ethylbenzene degradation